Riboflavin metabolism - Methanosarcina barkeri Wiesmoor
KEGG pathway mbw00740
Organism: Methanosarcina barkeri Wiesmoor (Prokaryotes > Archaea > Methanobacteriota > Methanosarcina)
Projected from a reference pathway through KEGG orthologs, so not all of it need apply to this organism.
Class: Metabolism > Metabolism of cofactors and vitamins

Riboflavin biosynthesis, fungi, GTP => riboflavin/FMN/FAD (module M00911, partly present):
(1) GTP => 2,5-Diamino-6-(5-phospho-D-ribosylamino)pyrimidin-4(3H)-one. Reaction R00425. No gene is listed for this step.
(2) 2,5-Diamino-6-(5-phospho-D-ribosylamino)pyrimidin-4(3H)-one => 2,5-Diamino-6-(5-phospho-D-ribitylamino)pyrimidin-4(3H)-one. 2,5-Diamino-6-(5-phospho-D-ribosylamino)pyrimidin-4(3H)-one + NADH + H+ <=> 2,5-Diamino-6-(5-phospho-D-ribitylamino)pyrimidin-4(3H)-one + NAD+ (R09375, EC 1.1.1.302). Catalysed by 2,5-diamino-6-(ribosylamino)-4(3H)-pyrimidinone 5'-phosphate reductase: MSBRW_0514, MSBRW_3673. Alternatively: 2,5-Diamino-6-(5-phospho-D-ribosylamino)pyrimidin-4(3H)-one + NADPH + H+ <=> 2,5-Diamino-6-(5-phospho-D-ribitylamino)pyrimidin-4(3H)-one + NADP+ (R09376, EC 1.1.1.302). Catalysed by 2,5-diamino-6-(ribosylamino)-4(3H)-pyrimidinone 5'-phosphate reductase: MSBRW_0514, MSBRW_3673.
(3) 2,5-Diamino-6-(5-phospho-D-ribitylamino)pyrimidin-4(3H)-one => 5-Amino-6-(5'-phospho-D-ribitylamino)uracil. Reaction R09377. No gene is listed for this step.
(4) 5-Amino-6-(5'-phospho-D-ribitylamino)uracil => 5-Amino-6-(1-D-ribitylamino)uracil. Reaction R07280. No gene is listed for this step.
(5) New starting compound: D-Ribulose 5-phosphate => L-3,4-Dihydroxybutan-2-one 4-phosphate. D-Ribulose 5-phosphate <=> L-3,4-Dihydroxybutan-2-one 4-phosphate + Formate (R07281, EC 4.1.99.12). Catalysed by 3,4-dihydroxy 2-butanone 4-phosphate synthase: MSBRW_3206.
(6) 5-Amino-6-(1-D-ribitylamino)uracil + L-3,4-Dihydroxybutan-2-one 4-phosphate => 6,7-Dimethyl-8-(D-ribityl)lumazine. 5-Amino-6-(1-D-ribitylamino)uracil + L-3,4-Dihydroxybutan-2-one 4-phosphate <=> 6,7-Dimethyl-8-(D-ribityl)lumazine + 2 H2O + Orthophosphate (R04457, EC 2.5.1.78). Catalysed by 6,7-dimethyl-8-ribityllumazine synthase: MSBRW_2657.
(7) 6,7-Dimethyl-8-(D-ribityl)lumazine => Riboflavin. 2 6,7-Dimethyl-8-(D-ribityl)lumazine <=> Riboflavin + 5-Amino-6-(1-D-ribitylamino)uracil (R00066, EC 2.5.1.9). Catalysed by riboflavin synthase: MSBRW_2658.
(8) Riboflavin => FMN. Reaction R00549. No gene is listed for this step.
(9) FMN => FAD. ATP + FMN <=> Diphosphate + FAD (R00161, EC 2.7.7.2). Catalysed by FAD synthetase: MSBRW_2655.

Further reactions:
  Riboflavin => FMN. CTP + Riboflavin <=> CDP + FMN (R08574, EC 2.7.1.161). Catalysed by riboflavin kinase, archaea type: MSBRW_3207.
  Dimethylallyl phosphate + Reduced FMN => Prenylated FMNH2. Dimethylallyl phosphate + Reduced FMN <=> Prenylated FMNH2 + Orthophosphate (R11225, EC 2.5.1.129). Catalysed by flavin prenyltransferase: MSBRW_3103.
  Dimethylallyl diphosphate => Dimethylallyl phosphate. Dimethylallyl diphosphate + H2O <=> Dimethylallyl phosphate + Orthophosphate (R12896, EC 3.6.1.76). Catalysed by prenyl-diphosphate phosphatase: MSBRW_2178.
  Prenol => Dimethylallyl phosphate. Prenol + ATP <=> Dimethylallyl phosphate + ADP (R12897, EC 2.7.1.-). Catalysed by hydroxyethylthiazole kinase: MSBRW_1412.
